Organism: Rattus norvegicus
Category: Metabolic

## Description
A triglyceride (TG, triacylglycerol, TAG, or triacylglyceride) is an ester derived from glycerol and three fatty acids. Triglycerides are the main constituents of body fat in humans and other animals, as well as vegetable fat. They are also present in the blood to enable the bidirectional transference of adipose fat and blood glucose from the liver, and are a major component of human skin oils (Wikipedia). De novo biosynthesis of triglycerides is also known as the phosphatidic acid pathway, and it is mainly associated with the liver and adipose tissue. All membrane-localized enzymes are coloured dark green in the image. First, dihydroxyacetone phosphate (or glycerone phosphate) from glycolysis is used by the cytosolic enzyme glycerol-3-phosphate dehydrogenase [NAD(+)] to synthesize sn-glycerol 3-phosphate. Second, the mitochondrial outer membrane enzyme glycerol-3-phosphate acyltransferase esterifies an acyl-group to the sn-1 position of sn-glycerol 3-phosphate to form 1-acyl-sn-glycerol 3-phosphate (lysophosphatidic acid or LPA). The next three steps are localized to the endoplasmic reticulum membrane. The enzyme 1-acyl-sn-glycerol-3-phosphate acyltransferase converts LPA into phosphatidic acid (1,2-diacyl-sn-glycerol 3-phosphate) by esterifying an acyl-group to the sn-2 position of the glycerol backbone. Next, magnesium-dependent phosphatidate phosphatase catalyzes the conversion of phosphatidic acid into diacylglycerol. Last, the enzyme diacylglycerol O-acyltransferase synthesizes triacylglycerol from diacylglycerol and a fatty acyl-CoA.

## Proteins
Glycerol-3-phosphate dehydrogenase [NAD(+)] (Gpd1l, D3ZAP9); Glycerol-3-phosphate acyltransferase 2, mitochondrial (Gpat2, D3ZI76); 1-acylglycerol-3-phosphate O-acyltransferase 1; Lipin 2; Diacylglycerol O-acyltransferase 1 (Dgat1, Q9ERM3)

## Metabolites
Arachidonyl-CoA; Coenzyme A; DG(18:0/20:1(11Z)/0:0); Dihydroxyacetone phosphate; Glycerol 3-phosphate; Gondoyl-CoA; Hydrogen Ion; LPA(18:0/0:0); NAD; NADH; PA(18:0/20:1(11Z)); Phosphate; Stearoyl-CoA; TG(18:0/20:1(11Z)/20:4(5Z,8Z,11Z,14Z))[iso6]; Water

## Steps
1. NADH + Dihydroxyacetone phosphate + Hydrogen Ion => NAD + Glycerol 3-phosphate; enzyme: Glycerol-3-phosphate dehydrogenase [NAD(+)], cytoplasmic (Gpd1l)
2. Stearoyl-CoA + Glycerol 3-phosphate => Coenzyme A + LPA(18:0/0:0); enzyme: Glycerol-3-phosphate acyltransferase 2, mitochondrial (Gpat2)
3. Transport: LPA(18:0/0:0) [Mitochondrial Outer Membrane] => LPA(18:0/0:0) [Endoplasmic Reticulum Membrane]
4. LPA(18:0/0:0) + Gondoyl-CoA => Coenzyme A + PA(18:0/20:1(11Z)); enzyme: 1-acylglycerol-3-phosphate O-acyltransferase 1
5. Water + PA(18:0/20:1(11Z)) => Phosphate + DG(18:0/20:1(11Z)/0:0); enzyme: Lipin 2
6. Arachidonyl-CoA + DG(18:0/20:1(11Z)/0:0) => Coenzyme A + TG(18:0/20:1(11Z)/20:4(5Z,8Z,11Z,14Z))[iso6]; enzyme: Diacylglycerol O-acyltransferase (Dgat1)

## Linked pathways
Glycolysis via Dihydroxyacetone phosphate

Pathway: De Novo Triacylglycerol Biosynthesis TG(18:0/20:1(11Z)/20:4(5Z,8Z,11Z,14Z)) (SMP0089985, PW091005)